Cardiolipin Biosynthesis CL(i-13:0/20:0/21:0/22:0) (PW334711)

Organism: Mus musculus
Category: Metabolic
Propagated by homology from PW247950

Reactions among these elements
1. Dihydroxyacetone phosphate + NADH => Glycerol 3-phosphate + NAD; catalysed by Glycerol-3-phosphate dehydrogenase [NAD(+)], cytoplasmic (Gpd1)
2. Isotridecanoyl-CoA + Glycerol 3-phosphate => Coenzyme A + LysoPA(i-13:0/0:0); catalysed by Glycerol-3-phosphate acyltransferase

Proteins
Glycerol-3-phosphate dehydrogenase [NAD(+)], cytoplasmic (Gpd1, P13707); Glycerol-3-phosphate dehydrogenase [NAD(+)], cytoplasmic (Gpd1, Q5DTS5); 1-Acyl-sn-glycerol-3-phosphate acyltransferase epsilon (Agpat5, Q9D1E8); 1-acyl-sn-glycerol-3-phosphate acyltransferase epsilon (Agpat5, Q8CGN6); Phosphatidate cytidylyltransferase 2 (Cds2, Q99L43); Phosphatidate cytidylyltransferase 2 (Cds2, Q6NSU1); CDP-diacylglycerol--glycerol-3-phosphate 3-phosphatidyltransferase, mitochondrial (Pgs1, Q8BHF7); CDP-diacylglycerol--glycerol-3-phosphate 3-phosphatidyltransferase, mitochondrial (Pgs1, Q8R4R7); Phosphatidylglycerophosphatase and protein-tyrosine phosphatase 1 (Ptpmt1, Q66GT5); Phosphatidylglycerophosphatase and protein-tyrosine phosphatase 1 (Ptpmt1, Q9D622); Glycerol-3-phosphate acyltransferase; Cardiolipin synthase

Genes in the diagram
Gpam, Crls1

Metabolites
Coenzyme A; Cytidine monophosphate; Cytidine triphosphate; Dihydroxyacetone phosphate; Eicosanoyl-CoA; Glycerol 3-phosphate; Hydrogen Ion; Isotridecanoyl-CoA; LysoPA(i-13:0/0:0); NAD; NADH; PG(16:0/16:0); Phosphate; Pyrophosphate; Water

Summary
Cardiolipin (CL) is an important component of the inner mitochondrial membrane where it constitutes about 20% of the total lipid composition. It is essential for the optimal function of numerous enzymes that are involved in mitochondrial energy metabolism (Wikipedia). Cardiolipin biosynthesis occurs mainly in the mitochondria, but there also exists an alternative synthesis route for CDP-diacylglycerol that takes place in the endoplasmic reticulum. This second route may supplement this pathway. All membrane-localized enzymes are coloured dark green in the image. First, dihydroxyacetone phosphate (or glycerone phosphate) from glycolysis is used by the cytosolic enzyme glycerol-3-phosphate dehydrogenase [NAD(+)] to synthesize sn-glycerol 3-phosphate. Second, the mitochondrial outer membrane enzyme glycerol-3-phosphate acyltransferase esterifies an acyl-group to the sn-1 position of sn-glycerol 3-phosphate to form 1-acyl-sn-glycerol 3-phosphate (lysophosphatidic acid or LPA). Third, the enzyme 1-acyl-sn-glycerol-3-phosphate acyltransferase converts LPA into phosphatidic acid (PA or 1,2-diacyl-sn-glycerol 3-phosphate) by esterifying an acyl-group to the sn-2 position of the glycerol backbone. PA is then transferred to the inner mitochondrial membrane to continue cardiolipin synthesis. Fourth, magnesium-dependent phosphatidate cytidylyltransferase catalyzes the conversion of PA into CDP-diacylglycerol. Fifth, CDP-diacylglycerol--glycerol-3-phosphate 3-phosphatidyltransferase synthesizes phosphatidylglycerophosphate (PGP). Sixth, phosphatidylglycerophosphatase and protein-tyrosine phosphatase dephosphorylates PGP to form phosphatidylglycerol (PG). Last, cardiolipin synthase catalyzes the synthesis of cardiolipin by transferring a phosphatidyl group from a second CDP-diacylglycerol to PG. It requires a divalent metal cation cofactor.